Metabolic pathways - Brevibacillus aydinogluensis (part 6 of 7)
KEGG pathway bayd01100
Organism: Brevibacillus aydinogluensis (Prokaryotes > Bacteria > Bacilli > Brevibacillus)
Projected from a reference pathway through KEGG orthologs, so not all of it need apply to this organism.
Only part of this genome's gene assignments is listed here.

[Further reactions]
* Xanthosine 5'-phosphate <=> Xanthosine. Xanthosine 5'-phosphate + H2O <=> Xanthosine + Orthophosphate (R02719, EC 3.1.3.5). Catalysed by 5'/3'-nucleotidase: surE; 5'-nucleotidase / UDP-sugar diphosphatase: BSPP4475_14075.
* Xanthosine <=> Xanthine. Xanthosine + Orthophosphate <=> Xanthine + alpha-D-Ribose 1-phosphate (R02297, EC 2.4.2.1). Catalysed by purine-nucleoside phosphorylase: BSPP4475_11435; purine-nucleoside phosphorylase: deoD.
* dGTP <=> dGMP. dGTP + H2O <=> dGMP + Diphosphate (R01855, EC 3.6.1.-). Catalysed by XTP/dITP diphosphohydrolase: BSPP4475_14170.
* Deoxyguanosine <=> dGMP. ATP + Deoxyguanosine <=> ADP + dGMP (R01967, EC 2.7.1.113). Catalysed by deoxyguanosine kinase: BSPP4475_12625.
* Deoxyguanosine <=> dGMP. dGMP + H2O <=> Deoxyguanosine + Orthophosphate (R01968, EC 3.1.3.5). Catalysed by 5'/3'-nucleotidase: surE; 5'-nucleotidase / UDP-sugar diphosphatase: BSPP4475_14075.
* Deoxyguanosine <=> Guanine. Deoxyguanosine + Orthophosphate <=> Guanine + 2-Deoxy-D-ribose 1-phosphate (R01969, EC 2.4.2.1). Catalysed by purine-nucleoside phosphorylase: BSPP4475_11435; purine-nucleoside phosphorylase: deoD.
* Dihydrofolate <=> Folate. Dihydrofolate + NAD+ <=> Folate + NADH + H+ (R02235, EC 1.5.1.3). Catalysed by dihydrofolate reductase: BSPP4475_04580.
* Folate <=> Tetrahydrofolate. Tetrahydrofolate + 2 NAD+ <=> Folate + 2 NADH + 2 H+ (R00937, EC 1.5.1.3). Catalysed by dihydrofolate reductase: BSPP4475_04580.
* Tetrahydrofolate <=> 10-Formyltetrahydrofolate. 10-Formyltetrahydrofolate + H2O <=> Formate + Tetrahydrofolate (R00944, EC 3.5.1.10). Catalysed by formyltetrahydrofolate deformylase: purU (BSPP4475_03090).
* Folinic acid <=> 5,10-Methenyltetrahydrofolate. ATP + Folinic acid + H+ <=> ADP + Orthophosphate + 5,10-Methenyltetrahydrofolate (R02301, EC 6.3.3.2). Catalysed by 5-formyltetrahydrofolate cyclo-ligase: BSPP4475_18510.
* Tetrahydrofolate <=> 10-Formyltetrahydrofolate. L-Methionyl-tRNA + 10-Formyltetrahydrofolate <=> Tetrahydrofolate + N-Formylmethionyl-tRNA (R03940, EC 2.1.2.9). Catalysed by methionyl-tRNA formyltransferase: fmt (BSPP4475_07090).
* Tetrahydrofolate <=> 5,10-Methenyltetrahydrofolate. 5'-Phosphoribosylglycinamide + 5,10-Methenyltetrahydrofolate + H2O <=> 5'-Phosphoribosyl-N-formylglycinamide + Tetrahydrofolate (R04326, EC 2.1.2.2). Catalysed by phosphoribosylglycinamide formyltransferase 1: purN.
* Folate <=> Tetrahydrofolate. Tetrahydrofolate + 2 NADP+ <=> Folate + 2 NADPH + 2 H+ (R00940, EC 1.5.1.3). Catalysed by dihydrofolate reductase: BSPP4475_04580.
* Dihydrofolate <=> Folate. Dihydrofolate + NADP+ <=> Folate + NADPH + H+ (R02236, EC 1.5.1.3). Catalysed by dihydrofolate reductase: BSPP4475_04580.
* L-Methionine <=> Methanethiol. O-Acetyl-L-homoserine + Methanethiol <=> L-Methionine + Acetate (R00651, EC 2.5.1.49). Catalysed by O-acetylhomoserine (thiol)-lyase: BSPP4475_18770.
* Thiosulfate <=> Sulfite. Thiosulfate + Cyanide ion <=> Sulfite + Thiocyanate (R01931, EC 2.8.1.1). Catalysed by thiosulfate/3-mercaptopyruvate sulfurtransferase: BSPP4475_12340.
* Adenosine <=> Adenine. Adenosine + Orthophosphate <=> Adenine + alpha-D-Ribose 1-phosphate (R01561, EC 2.4.2.1). Catalysed by purine-nucleoside phosphorylase: BSPP4475_11435; purine-nucleoside phosphorylase: deoD; purine-nucleoside/S-methyl-5'-thioadenosine phosphorylase / adenosine deaminase: pgeF.
* AMP <=> Adenine. AMP + Diphosphate <=> Adenine + 5-Phospho-alpha-D-ribose 1-diphosphate (R00190, EC 2.4.2.7). Catalysed by adenine phosphoribosyltransferase: BSPP4475_13700.
* dATP <=> dADP. dATP + Pyruvate <=> dADP + Phosphoenolpyruvate (R01138, EC 2.7.1.40). Catalysed by pyruvate kinase: pyk.
* dADP <=> dAMP. ATP + dAMP <=> ADP + dADP (R01547, EC 2.7.4.3). Catalysed by adenylate kinase: adk.
* dAMP <=> Deoxyadenosine. dAMP + H2O <=> Deoxyadenosine + Orthophosphate (R02088, EC 3.1.3.5). Catalysed by 5'/3'-nucleotidase: surE; 5'-nucleotidase / UDP-sugar diphosphatase: BSPP4475_14075.
* Deoxyadenosine <=> Adenine. Deoxyadenosine + Orthophosphate <=> Adenine + 2-Deoxy-D-ribose 1-phosphate (R02557, EC 2.4.2.1). Catalysed by purine-nucleoside phosphorylase: BSPP4475_11435; purine-nucleoside phosphorylase: deoD.
* dAMP <=> Deoxyadenosine. ATP + Deoxyadenosine <=> ADP + dAMP (R02089, EC 2.7.1.76). Catalysed by deoxyadenosine/deoxycytidine kinase: BSPP4475_12620.
* Methanesulfonic acid <=> Sulfite. Methanesulfonic acid + Reduced FMN + Oxygen <=> FMN + Sulfite + H2O + Formaldehyde (R10206, EC 1.14.14.34, 1.14.14.5). Catalysed by alkanesulfonate monooxygenase: ssuD (BSPP4475_04045).
* L-Methionine <=> Methanethiol. L-Methionine + H2O <=> Methanethiol + Ammonia + 2-Oxobutanoate (R00654, EC 4.4.1.11). Catalysed by methionine-gamma-lyase: BSPP4475_09655.
* Cob(I)yrinate a,c diamide <=> Adenosyl cobyrinate a,c diamide. Cob(I)yrinate a,c diamide + ATP <=> Adenosyl cobyrinate a,c diamide + Triphosphate (R05220, EC 2.5.1.17). Catalysed by cob(I)alamin adenosyltransferase: BSPP4475_16770; cob(I)alamin adenosyltransferase: cobO.
* 1-(5'-Phosphoribosyl)-5-amino-4-imidazolecarboxamide <=> 5-Amino-4-imidazolecarboxyamide. 1-(5'-Phosphoribosyl)-5-amino-4-imidazolecarboxamide + Diphosphate <=> 5-Amino-4-imidazolecarboxyamide + 5-Phospho-alpha-D-ribose 1-diphosphate (R04378, EC 2.4.2.7). Catalysed by adenine phosphoribosyltransferase: BSPP4475_13700.
* Hypoxanthine <=> Adenine. Adenine + H2O <=> Hypoxanthine + Ammonia (R01244, EC 3.5.4.2). Catalysed by adenine deaminase: BSPP4475_17980.
* Hypoxanthine <=> Deoxyinosine. Deoxyinosine + Orthophosphate <=> Hypoxanthine + 2-Deoxy-D-ribose 1-phosphate (R02748, EC 2.4.2.1). Catalysed by purine-nucleoside phosphorylase: BSPP4475_11435; purine-nucleoside phosphorylase: deoD.
* IMP <=> Hypoxanthine. IMP + Diphosphate <=> Hypoxanthine + 5-Phospho-alpha-D-ribose 1-diphosphate (R01132, EC 2.4.2.8). Catalysed by hypoxanthine phosphoribosyltransferase: hpt.
* Dimethylallyl diphosphate <=> tRNA containing 6-isopentenyladenosine. Dimethylallyl diphosphate + tRNA adenine <=> Diphosphate + tRNA containing 6-isopentenyladenosine (R01122, EC 2.5.1.75). Catalysed by tRNA dimethylallyltransferase: miaA (BSPP4475_09440).
* 3-Methyl-2-oxobutanoic acid <=> L-Valine. L-Valine + H2O + NAD+ <=> 3-Methyl-2-oxobutanoic acid + Ammonia + NADH + H+ (R01434, EC 1.4.1.9). Catalysed by leucine dehydrogenase: gdhA (BSPP4475_11535).
* 3-Methyl-2-oxobutanoic acid <=> [Dihydrolipoyllysine-residue (2-methylpropanoyl)transferase] S-(2-methylpropanoyl)dihydrolipoyllysine. 3-Methyl-2-oxobutanoic acid + Enzyme N6-(lipoyl)lysine <=> [Dihydrolipoyllysine-residue (2-methylpropanoyl)transferase] S-(2-methylpropanoyl)dihydrolipoyllysine + CO2 (R01701, EC 1.2.4.4). Catalysed by 2-oxoisovalerate dehydrogenase E1 component subunit alpha: BSPP4475_11525; 2-oxoisovalerate dehydrogenase E1 component subunit beta: acoB.
* 2-Oxobutanoate <=> 2-(alpha-Hydroxypropyl)thiamine diphosphate. 2-Oxobutanoate + Thiamin diphosphate <=> 2-(alpha-Hydroxypropyl)thiamine diphosphate + CO2 (R10996, EC 1.2.4.4). Catalysed by 2-oxoisovalerate dehydrogenase E1 component subunit alpha: BSPP4475_11525; 2-oxoisovalerate dehydrogenase E1 component subunit beta: acoB.
* 2-(alpha-Hydroxypropyl)thiamine diphosphate <=> Enzyme N6-(S-propyldihydrolipoyl)lysine. 2-(alpha-Hydroxypropyl)thiamine diphosphate + Enzyme N6-(lipoyl)lysine <=> Enzyme N6-(S-propyldihydrolipoyl)lysine + Thiamin diphosphate (R10997, EC 1.2.4.4). Catalysed by 2-oxoisovalerate dehydrogenase E1 component subunit alpha: BSPP4475_11525; 2-oxoisovalerate dehydrogenase E1 component subunit beta: acoB.
* (S)-3-Methyl-2-oxopentanoic acid <=> L-Isoleucine. L-Isoleucine + NAD+ + H2O <=> (S)-3-Methyl-2-oxopentanoic acid + Ammonia + NADH + H+ (R02196, EC 1.4.1.9). Catalysed by leucine dehydrogenase: gdhA.
* (S)-3-Methyl-2-oxopentanoic acid <=> [Dihydrolipoyllysine-residue (2-methylpropanoyl)transferase] S-(2-methylbutanoyl)dihydrolipoyllysine. (S)-3-Methyl-2-oxopentanoic acid + Enzyme N6-(lipoyl)lysine <=> [Dihydrolipoyllysine-residue (2-methylpropanoyl)transferase] S-(2-methylbutanoyl)dihydrolipoyllysine + CO2 (R04225, EC 1.2.4.4). Catalysed by 2-oxoisovalerate dehydrogenase E1 component subunit alpha: BSPP4475_11525; 2-oxoisovalerate dehydrogenase E1 component subunit beta: acoB.
* (S)-2-Methylbutanoyl-CoA <=> [Dihydrolipoyllysine-residue (2-methylpropanoyl)transferase] S-(2-methylbutanoyl)dihydrolipoyllysine. (S)-2-Methylbutanoyl-CoA + Enzyme N6-(dihydrolipoyl)lysine <=> CoA + [Dihydrolipoyllysine-residue (2-methylpropanoyl)transferase] S-(2-methylbutanoyl)dihydrolipoyllysine (R03174, EC 2.3.1.168). Catalysed by 2-oxoisovalerate dehydrogenase E2 component (dihydrolipoyl transacylase): BSPP4475_11515.
* D-Fructose <=> D-Fructose 6-phosphate. ATP + D-Fructose <=> ADP + D-Fructose 6-phosphate (R00760, EC 2.7.1.4). Catalysed by fructokinase: BSPP4475_08280.
* D-Fructose 1-phosphate <=> Glycerone phosphate. D-Fructose 1-phosphate <=> Glycerone phosphate + D-Glyceraldehyde (R02568, EC 4.1.2.13). Catalysed by fructose-bisphosphate aldolase, class II: fba.
* D-Fructose 1-phosphate <=> D-Fructose 1,6-bisphosphate. ATP + D-Fructose 1-phosphate <=> ADP + D-Fructose 1,6-bisphosphate (R13203, EC 2.7.1.56). Catalysed by 1-phosphofructokinase: pfkB (BSPP4475_18840).
* D-Fructose <=> D-Fructose 1-phosphate. Protein N(pi)-phospho-L-histidine + D-Fructose <=> Protein histidine + D-Fructose 1-phosphate (R03232, EC 2.7.1.202). Catalysed by fructose PTS system EIIBC or EIIC component: BSPP4475_18835.
* beta-D-Glucose <=> beta-D-Glucose 6-phosphate. ATP + beta-D-Glucose <=> ADP + beta-D-Glucose 6-phosphate (R01600, EC 2.7.1.2). Catalysed by glucokinase: BSPP4475_17770.
* alpha-D-Glucose 6-phosphate <=> alpha-D-Glucose. Protein N(pi)-phospho-L-histidine + D-Glucose <=> Protein histidine + alpha-D-Glucose 6-phosphate (R02738, EC 2.7.1.199). Catalysed by sugar PTS system EIIA component: BSPP4475_20480.
* CMP <=> Cytidine. CMP + H2O <=> Cytidine + Orthophosphate (R00511, EC 3.1.3.5). Catalysed by 5'/3'-nucleotidase: surE; 5'-nucleotidase / UDP-sugar diphosphatase: BSPP4475_14075.
* Cytidine <=> Uridine. Cytidine + H2O <=> Uridine + Ammonia (R01878, EC 3.5.4.5). Catalysed by cytidine deaminase: BSPP4475_12985.
* Uracil <=> Pseudouridine 5'-phosphate. Uracil + D-Ribose 5-phosphate <=> Pseudouridine 5'-phosphate + H2O (R01055, EC 4.2.1.70). Catalysed by pseudouridylate synthase: BSPP4475_19120.
* Cytidine <=> Cytosine. Cytidine + Orthophosphate <=> Cytosine + alpha-D-Ribose 1-phosphate (R02296, EC 2.4.2.2). Catalysed by pyrimidine-nucleoside phosphorylase: BSPP4475_11430.
* CMP <=> Cytidine. ATP + Cytidine <=> ADP + CMP (R00513, EC 2.7.1.48). Catalysed by uridine kinase: udk (BSPP4475_13540).
* CMP <=> Cytidine. UTP + Cytidine <=> UDP + CMP (R00516). Catalysed by uridine kinase: udk.
* CMP <=> Cytidine. GTP + Cytidine <=> GDP + CMP (R00517, EC 2.7.1.48). Catalysed by uridine kinase: udk.
* CMP <=> Cytidine. dATP + Cytidine <=> dADP + CMP (R01548). Catalysed by uridine kinase: udk.
* CMP <=> Cytidine. dGTP + Cytidine <=> dGDP + CMP (R02091). Catalysed by uridine kinase: udk.
* CMP <=> Cytidine. dCTP + Cytidine <=> dCDP + CMP (R02371). Catalysed by uridine kinase: udk.
* CMP <=> Cytidine. dUTP + Cytidine <=> dUDP + CMP (R02372). Catalysed by uridine kinase: udk.
* CDP <=> CMP. ATP + CMP <=> ADP + CDP (R00512, EC 2.7.4.25). Catalysed by CMP/dCMP kinase: cmk (BSPP4475_11155).
* dUDP <=> dUMP. ATP + dUMP <=> ADP + dUDP (R02098, EC 2.7.4.9). Catalysed by dTMP kinase: tmk.
* dUMP <=> dCMP. dCMP + H2O <=> dUMP + Ammonia (R01663, EC 3.5.4.12). Catalysed by dCMP deaminase: dedD (BSPP4475_13220).
* L-Lysine <=> (3S)-3,6-Diaminohexanoate (R00461, EC 5.4.3.2). Catalysed by lysine 2,3-aminomutase: ablA (BSPP4475_00890).
* (S)-5-Amino-3-oxohexanoic acid <=> L-3-Aminobutyryl-CoA. (S)-5-Amino-3-oxohexanoic acid + Acetyl-CoA <=> L-3-Aminobutyryl-CoA + Acetoacetate (R10564, EC 2.3.1.247). Catalysed by 3-keto-5-aminohexanoate cleavage enzyme: BSPP4475_17735.
* D-Lysine <=> 6-Amino-2-oxohexanoate. D-Lysine + 2-Oxo acid <=> 6-Amino-2-oxohexanoate + D-Amino acid (R02851, EC 2.6.1.21). Catalysed by D-alanine transaminase: dat.
* L-Serine <=> D-Serine (R00589, EC 5.1.1.10). Catalysed by amino-acid racemase: BSPP4475_14555.
* L-Serine <=> Dehydroalanine. L-Serine <=> Dehydroalanine + H2O (R00590, EC 4.3.1.17). Catalysed by L-serine dehydratase: sdaAB, sdaAA, BSPP4475_10005.
* L-Serine <=> 5,10-Methylenetetrahydromethanopterin. L-Serine + 5,6,7,8-Tetrahydromethanopterin <=> 5,10-Methylenetetrahydromethanopterin + Glycine + H2O (R09099, EC 2.1.2.1). Catalysed by glycine hydroxymethyltransferase: BSPP4475_01075.
* Chitobiose <=> N-Acetyl-D-glucosamine. Chitobiose + H2O <=> 2 N-Acetyl-D-glucosamine (R00022, EC 3.2.1.52). Catalysed by beta-N-acetylhexosaminidase: BSPP4475_10300; hexosaminidase: BSPP4475_15275.
* Uroporphyrinogen I <=> Coproporphyrinogen I. Uroporphyrinogen I <=> Coproporphyrinogen I + 4 CO2 (R04972, EC 4.1.1.37). Catalysed by uroporphyrinogen decarboxylase: hemE.
* Heme <=> Heme O. Heme + H2O + trans,trans-Farnesyl diphosphate <=> Heme O + Diphosphate (R07411, EC 2.5.1.141). Catalysed by heme o synthase: cyoE (BSPP4475_03015).
* Heme O <=> Heme A. Heme O + H2O + 2 Acceptor <=> Heme A + 2 Reduced acceptor (R07412, EC 1.17.99.9). Catalysed by heme a synthase: BSPP4475_03020.
* L-Proline <=> Hydroxyproline. L-Proline + 2-Oxoglutarate + Oxygen <=> Hydroxyproline + Succinate + CO2 (R01252, EC 1.14.11.2). Catalysed by prolyl 4-hydroxylase: BSPP4475_17745.
* Hydroxyproline <=> L-1-Pyrroline-3-hydroxy-5-carboxylate. Hydroxyproline + NAD+ <=> L-1-Pyrroline-3-hydroxy-5-carboxylate + NADH + H+ (R03291, EC 1.5.1.2). Catalysed by pyrroline-5-carboxylate reductase: proC.
* Hydroxyproline <=> L-1-Pyrroline-3-hydroxy-5-carboxylate. Hydroxyproline + NADP+ <=> L-1-Pyrroline-3-hydroxy-5-carboxylate + NADPH + H+ (R03293, EC 1.5.1.2). Catalysed by pyrroline-5-carboxylate reductase: proC.
* alpha-D-Ribose 1-phosphate <=> D-Ribose 5-phosphate (R01057, EC 5.4.2.2, 5.4.2.7). Catalysed by phosphoglucomutase: BSPP4475_04145, BSPP4475_14255; phosphopentomutase: deoB (BSPP4475_11440); phosphomannomutase / phosphoglucomutase: BSPP4475_16125.
* UMP <=> Uridine. UMP + H2O <=> Uridine + Orthophosphate (R00963, EC 3.1.3.5). Catalysed by 5'/3'-nucleotidase: surE; 5'-nucleotidase / UDP-sugar diphosphatase: BSPP4475_14075.
* UMP <=> Uracil. UMP + Diphosphate <=> Uracil + 5-Phospho-alpha-D-ribose 1-diphosphate (R00966, EC 2.4.2.9). Catalysed by uracil phosphoribosyltransferase: upp (BSPP4475_01080); pyrimidine operon attenuation protein / uracil phosphoribosyltransferase: pyrR (BSPP4475_06855).
* UMP <=> Uridine. UTP + Uridine <=> UDP + UMP (R00967). Catalysed by uridine kinase: udk.
* UMP <=> Uridine. GTP + Uridine <=> GDP + UMP (R00968, EC 2.7.1.48). Catalysed by uridine kinase: udk.
* UMP <=> Uridine. ITP + Uridine <=> IDP + UMP (R00970). Catalysed by uridine kinase: udk.
* UMP <=> Uridine. dGTP + Uridine <=> dGDP + UMP (R01880). Catalysed by uridine kinase: udk.
* UMP <=> Uridine. dTTP + Uridine <=> dTDP + UMP (R02097). Catalysed by uridine kinase: udk.
* UMP <=> Uridine. dCTP + Uridine <=> dCDP + UMP (R02327). Catalysed by uridine kinase: udk.
* UMP <=> Uridine. dUTP + Uridine <=> dUDP + UMP (R02332). Catalysed by uridine kinase: udk.
* Thiamin diphosphate <=> Thiamin monophosphate. Thiamin diphosphate + H2O <=> Thiamin monophosphate + Orthophosphate (R00615, EC 3.6.1.-). Catalysed by ribosome biogenesis GTPase / thiamine phosphate phosphatase: rsgA.
* Thiamin diphosphate <=> Thiamin triphosphate. Thiamin diphosphate + ADP <=> Thiamin triphosphate + AMP (R11319, EC 2.7.4.3). Catalysed by adenylate kinase: adk.
* Inositol 1-phosphate <=> myo-Inositol. Inositol 1-phosphate + H2O <=> myo-Inositol + Orthophosphate (R01185, EC 3.1.3.25). Catalysed by myo-inositol-1(or 4)-monophosphatase: BSPP4475_04700, BSPP4475_04900.
* myo-Inositol <=> 2,4,6/3,5-Pentahydroxycyclohexanone. myo-Inositol + NAD+ <=> 2,4,6/3,5-Pentahydroxycyclohexanone + NADH + H+ (R01183, EC 1.1.1.18). Catalysed by myo-inositol 2-dehydrogenase / D-chiro-inositol 1-dehydrogenase: BSPP4475_06070.
* 2,4,6/3,5-Pentahydroxycyclohexanone <=> 3D-3,5/4-Trihydroxycyclohexane-1,2-dione. 2,4,6/3,5-Pentahydroxycyclohexanone <=> 3D-3,5/4-Trihydroxycyclohexane-1,2-dione + H2O (R02782, EC 4.2.1.44). Catalysed by inosose dehydratase: iolE (BSPP4475_06105).
* 3D-3,5/4-Trihydroxycyclohexane-1,2-dione <=> 5-Deoxy-D-glucuronate. 3D-3,5/4-Trihydroxycyclohexane-1,2-dione + H2O <=> 5-Deoxy-D-glucuronate (R08603, EC 3.7.1.22). Catalysed by 3D-(3,5/4)-trihydroxycyclohexane-1,2-dione acylhydrolase (decyclizing): iolD (BSPP4475_06100).
* 5-Deoxy-D-glucuronate <=> 2-Deoxy-5-keto-D-gluconic acid (R08503, EC 5.3.1.30). Catalysed by 5-deoxy-glucuronate isomerase: iolB (BSPP4475_06110).
* Links Menaquinol and Menaquinone. 2 Menaquinol + Oxygen + n H+ <=> 2 Menaquinone + 2 H2O + n H+ (R09492, EC 7.1.1.5). Catalysed by cytochrome aa3-600 menaquinol oxidase subunit II: coxB (BSPP4475_15785); cytochrome aa3-600 menaquinol oxidase subunit I: BSPP4475_15780.
* Menaquinone <=> Menaquinol. Menaquinone + H+ + NADH <=> Menaquinol + NAD+ (R02964, EC 1.6.5.2). Catalysed by NAD(P)H dehydrogenase (quinone): BSPP4475_00715, BSPP4475_12705.
* 2-Polyprenyl-6-methoxy-1,4-benzoquinone <=> 2-Polyprenyl-3-methyl-6-methoxy-1,4-benzoquinone. 2-Polyprenyl-6-methoxy-1,4-benzoquinone + S-Adenosyl-L-methionine <=> 2-Polyprenyl-3-methyl-6-methoxy-1,4-benzoquinone + S-Adenosyl-L-homocysteine (R08774). Catalysed by demethylmenaquinone methyltransferase / 2-methoxy-6-polyprenyl-1,4-benzoquinol methylase: BSPP4475_11030.
* L-Homocysteine <=> Hydrogen sulfide. L-Homocysteine + H2O <=> Hydrogen sulfide + Ammonia + 2-Oxobutanoate (R01283, EC 4.4.1.2). Catalysed by cystathionine gamma-lyase / homocysteine desulfhydrase: BSPP4475_03825.
* meso-2,6-Diaminoheptanedioate <=> UDP-N-acetylmuramoyl-L-alanyl-gamma-D-glutamyl-meso-2,6-diaminopimelate. ATP + UDP-N-acetylmuramoyl-L-alanyl-D-glutamate + meso-2,6-Diaminoheptanedioate <=> ADP + Orthophosphate + UDP-N-acetylmuramoyl-L-alanyl-gamma-D-glutamyl-meso-2,6-diaminopimelate (R02788, EC 6.3.2.13). Catalysed by UDP-N-acetylmuramoyl-L-alanyl-D-glutamate--2,6-diaminopimelate ligase: BSPP4475_06570.
* UDP-N-acetylmuramoyl-L-alanyl-gamma-D-glutamyl-meso-2,6-diaminopimelate <=> UDP-N-acetylmuramoyl-L-alanyl-D-glutamyl-6-carboxy-L-lysyl-D-alanyl-D-alanine. ATP + UDP-N-acetylmuramoyl-L-alanyl-gamma-D-glutamyl-meso-2,6-diaminopimelate + D-Alanyl-D-alanine <=> ADP + Orthophosphate + UDP-N-acetylmuramoyl-L-alanyl-D-glutamyl-6-carboxy-L-lysyl-D-alanyl-D-alanine (R04617, EC 6.3.2.10). Catalysed by UDP-N-acetylmuramoyl-tripeptide--D-alanyl-D-alanine ligase: BSPP4475_13045.
* UDP-N-acetylmuramoyl-L-alanyl-D-glutamyl-6-carboxy-L-lysyl-D-alanyl-D-alanine <=> Undecaprenyl-diphospho-N-acetylmuramoyl-L-alanyl-D-glutamyl-meso-2,6-diaminopimeloyl-D-alanyl-D-alanine. UDP-N-acetylmuramoyl-L-alanyl-D-glutamyl-6-carboxy-L-lysyl-D-alanyl-D-alanine + di-trans,poly-cis-Undecaprenyl phosphate <=> UMP + Undecaprenyl-diphospho-N-acetylmuramoyl-L-alanyl-D-glutamyl-meso-2,6-diaminopimeloyl-D-alanyl-D-alanine (R05630, EC 2.7.8.13). Catalysed by phospho-N-acetylmuramoyl-pentapeptide-transferase: mraY (BSPP4475_06575).
* Undecaprenyl-diphospho-N-acetylmuramoyl-L-alanyl-D-glutamyl-meso-2,6-diaminopimeloyl-D-alanyl-D-alanine <=> Undecaprenyl-diphospho-N-acetylmuramoyl-(N-acetylglucosamine)-L-alanyl-D-glutamyl-meso-2,6-diaminopimeloyl-D-alanyl-D-alanine. Undecaprenyl-diphospho-N-acetylmuramoyl-L-alanyl-D-glutamyl-meso-2,6-diaminopimeloyl-D-alanyl-D-alanine + UDP-N-acetyl-alpha-D-glucosamine <=> Undecaprenyl-diphospho-N-acetylmuramoyl-(N-acetylglucosamine)-L-alanyl-D-glutamyl-meso-2,6-diaminopimeloyl-D-alanyl-D-alanine + UDP (R05032, EC 2.4.1.227). Catalysed by UDP-N-acetylglucosamine--N-acetylmuramyl-(pentapeptide) pyrophosphoryl-undecaprenol N-acetylglucosamine transferase: murG (BSPP4475_06590).
* Sucrose <=> D-Glucose + D-Fructose. Sucrose + H2O <=> D-Fructose + D-Glucose (R00801, EC 3.2.1.26). Catalysed by beta-fructofuranosidase: BSPP4475_08275.
* alpha,alpha'-Trehalose 6-phosphate <=> D-Glucose. H2O + alpha,alpha'-Trehalose 6-phosphate <=> D-Glucose + D-Glucose 6-phosphate (R00837, EC 3.2.1.93). Catalysed by trehalose-6-phosphate hydrolase: treC (BSPP4475_19065).
* 2,5-Dioxopentanoate <=> 2-Oxoglutarate. 2,5-Dioxopentanoate + NAD+ + H2O <=> 2-Oxoglutarate + NADH + H+ (R11768, EC 1.2.1.-). Catalysed by alpha-ketoglutaric semialdehyde dehydrogenase: BSPP4475_15980.
* O-Succinyl-L-homoserine <=> 2-Oxobutanoate. O-Succinyl-L-homoserine + H2O <=> 2-Oxobutanoate + Succinate + Ammonia (R00999, EC 2.5.1.48). Catalysed by cystathionine gamma-synthase: BSPP4475_06400.
* O-Succinyl-L-homoserine <=> L-Homocysteine. O-Succinyl-L-homoserine + Hydrogen sulfide <=> L-Homocysteine + Succinate (R01288, EC 2.5.1.48). Catalysed by cystathionine gamma-synthase: BSPP4475_06400.
* Formylanthranilate <=> Anthranilate. Formylanthranilate + H2O <=> Formate + Anthranilate (R00988, EC 3.5.1.9). Catalysed by arylformamidase: BSPP4475_08450.
* Anthranilate <=> 3-Hydroxyanthranilate. Anthranilate + FADH2 + Oxygen <=> 3-Hydroxyanthranilate + FAD + H2O (R09517, EC 1.14.14.8). Catalysed by anthranilate 3-monooxygenase (FAD) / 4-hydroxyphenylacetate 3-monooxygenase: hpaB; FAD reductase [NAD(P)H]: BSPP4475_07425.
* 3-Hydroxyanthranilate <=> Cinnavalininate. 2 3-Hydroxyanthranilate + 4 Oxygen <=> Cinnavalininate + 2 Superoxide + 2 Hydrogen peroxide + 2 H+ (R02670, EC 1.11.1.6). Catalysed by catalase: BSPP4475_04565.
* Nicotinate D-ribonucleotide <=> Nicotinate. Nicotinate D-ribonucleotide + Diphosphate + ADP + Orthophosphate <=> Nicotinate + 5-Phospho-alpha-D-ribose 1-diphosphate + ATP + H2O + H+ (R01724, EC 6.3.4.21). Catalysed by nicotinate phosphoribosyltransferase: BSPP4475_06940.
* Nicotinate D-ribonucleotide <=> Nicotinate D-ribonucleoside. Nicotinate D-ribonucleotide + H2O <=> Nicotinate D-ribonucleoside + Orthophosphate (R03346, EC 3.1.3.5). Catalysed by 5'/3'-nucleotidase: surE; 5'-nucleotidase / UDP-sugar diphosphatase: BSPP4475_14075.
* Nicotinate D-ribonucleoside <=> Nicotinate. Nicotinate D-ribonucleoside + Orthophosphate <=> Nicotinate + alpha-D-Ribose 1-phosphate + H+ (R02295, EC 2.4.2.1). Catalysed by purine-nucleoside phosphorylase: BSPP4475_11435; purine-nucleoside phosphorylase: deoD.
* NAD+ <=> NADP+. ATP + NAD+ <=> ADP + NADP+ (R00104, EC 2.7.1.23). Catalysed by NAD+ kinase: BSPP4475_11640, BSPP4475_17345.
* NAD+ <=> Nicotinamide. NAD+ + Histone N6-acetyl-L-lysine + H2O <=> Nicotinamide + Histone-L-lysine + O-Acetyl-ADP-ribose + H+ (R10633, EC 2.3.1.286). Catalysed by NAD-dependent protein deacetylase/lipoamidase: BSPP4475_13365.
* NAD+ <=> Nicotinamide. NAD+ + Protein N6-acetyl-L-lysine + H2O <=> Nicotinamide + Protein lysine + O-Acetyl-ADP-ribose + H+ (R10634, EC 2.3.1.286). Catalysed by NAD-dependent protein deacetylase/lipoamidase: BSPP4475_13365.
* dGDP <=> dGTP. dGTP + Pyruvate <=> dGDP + Phosphoenolpyruvate (R01858, EC 2.7.1.40). Catalysed by pyruvate kinase: pyk.
* dGDP <=> dGMP. ATP + dGMP <=> ADP + dGDP (R02090, EC 2.7.4.8). Catalysed by guanylate kinase: gmk.
* dCDP <=> dCMP. ATP + dCMP <=> ADP + dCDP (R01665, EC 2.7.4.25). Catalysed by CMP/dCMP kinase: cmk.
* 4-Methyl-2-oxopentanoate <=> L-Leucine. L-Leucine + H2O + NAD+ <=> 4-Methyl-2-oxopentanoate + Ammonia + NADH + H+ (R01088, EC 1.4.1.9). Catalysed by leucine dehydrogenase: gdhA.
* Links Enzyme N6-(lipoyl)lysine + 4-Methyl-2-oxopentanoate and [Dihydrolipoyllysine-residue (2-methylpropanoyl)transferase] S-(3-methylbutanoyl)dihydrolipoyllysine. 4-Methyl-2-oxopentanoate + Enzyme N6-(lipoyl)lysine <=> [Dihydrolipoyllysine-residue (2-methylpropanoyl)transferase] S-(3-methylbutanoyl)dihydrolipoyllysine + CO2 (R01702, EC 1.2.4.4). Catalysed by 2-oxoisovalerate dehydrogenase E1 component subunit alpha: BSPP4475_11525; 2-oxoisovalerate dehydrogenase E1 component subunit beta: acoB.
* L-Alanine <=> Pyruvate. L-Alanine + NAD+ + H2O <=> Pyruvate + Ammonia + NADH + H+ (R00396, EC 1.4.1.1). Catalysed by alanine dehydrogenase: ald (BSPP4475_03205), ald (BSPP4475_11455).
* L-Alanine <=> D-Alanine (R00401, EC 5.1.1.1). Catalysed by alanine racemase: alr (BSPP4475_18605).
* Formate <=> CO2. Formate + NAD+ <=> H+ + CO2 + NADH (R00519, EC 1.17.1.9). Catalysed by formate dehydrogenase major subunit: fdhF (BSPP4475_10325).
* L-Arginine <=> D-Arginine (R00567, EC 5.1.1.10). Catalysed by amino-acid racemase: BSPP4475_14555.
* D-Arginine <=> 5-Guanidino-2-oxopentanoate. D-Arginine + 2-Oxo acid <=> 5-Guanidino-2-oxopentanoate + D-Amino acid (R02924, EC 2.6.1.21). Catalysed by D-alanine transaminase: dat.
* Indole <=> L-Tryptophan. L-Serine + Indole <=> L-Tryptophan + H2O (R00674, EC 4.2.1.20). Catalysed by tryptophan synthase alpha chain: trpA; tryptophan synthase beta chain: trpB.
* Pyridoxamine phosphate <=> Pyridoxamine. ATP + Pyridoxamine <=> ADP + Pyridoxamine phosphate (R02493, EC 2.7.1.35). Catalysed by pyridoxine kinase: pdxK.
* D-Gluconic acid <=> 6-Phospho-D-gluconate. ATP + D-Gluconic acid <=> ADP + 6-Phospho-D-gluconate (R01737, EC 2.7.1.12). Catalysed by gluconokinase: gntK (BSPP4475_15465).
* O-Phospho-L-serine <=> L-Cysteine. O-Phospho-L-serine + Hydrogen sulfide <=> L-Cysteine + Orthophosphate (R07274, EC 2.5.1.47). Catalysed by cysteine synthase: cysK.
* Thiamine <=> 5-(2-Hydroxyethyl)-4-methylthiazole + 4-Amino-5-hydroxymethyl-2-methylpyrimidine. Thiamine + H2O <=> 4-Amino-5-hydroxymethyl-2-methylpyrimidine + 5-(2-Hydroxyethyl)-4-methylthiazole + H+ (R02133, EC 3.5.99.2). Catalysed by thiaminase (transcriptional activator TenA): tenA (BSPP4475_10060).
* 4-Amino-5-aminomethyl-2-methylpyrimidine <=> 4-Amino-5-hydroxymethyl-2-methylpyrimidine. 4-Amino-5-aminomethyl-2-methylpyrimidine + H2O <=> 4-Amino-5-hydroxymethyl-2-methylpyrimidine + Ammonia (R09993, EC 3.5.99.2). Catalysed by thiaminase (transcriptional activator TenA): tenA.
* Thymine <=> Thymidine. Thymidine + Orthophosphate <=> Thymine + 2-Deoxy-D-ribose 1-phosphate (R01570, EC 2.4.2.2). Catalysed by pyrimidine-nucleoside phosphorylase: BSPP4475_11430.
* Thymidine <=> dTMP. ATP + Thymidine <=> ADP + dTMP (R01567, EC 2.7.1.21). Catalysed by thymidine kinase: BSPP4475_01025.
* Thymidine <=> dTMP. dTMP + H2O <=> Thymidine + Orthophosphate (R01569, EC 3.1.3.5). Catalysed by 5'/3'-nucleotidase: surE; 5'-nucleotidase / UDP-sugar diphosphatase: BSPP4475_14075.
* 7,8-Diaminononanoate <=> 8-Amino-7-(carboxyamino)nonanoate. 7,8-Diaminononanoate + CO2 <=> 8-Amino-7-(carboxyamino)nonanoate (R12933, EC 6.3.3.3). Catalysed by dethiobiotin synthetase: bioD.
* 3-Hydroxypimeloyl-CoA <=> 3-Oxopimeloyl-CoA. 3-Hydroxypimeloyl-CoA + NAD+ <=> 3-Oxopimeloyl-CoA + NADH + H+ (R05305, EC 1.1.1.35). Catalysed by 3-hydroxyacyl-CoA dehydrogenase: BSPP4475_03345.
* 3-Oxopimeloyl-CoA <=> Glutaryl-CoA. 3-Oxopimeloyl-CoA + CoA <=> Glutaryl-CoA + Acetyl-CoA (R05586, EC 2.3.1.16). Catalysed by acetyl-CoA acyltransferase: BSPP4475_03350.
* Biotin <=> Biotinyl-5'-AMP. ATP + Biotin <=> Diphosphate + Biotinyl-5'-AMP (R01074, EC 6.3.4.15). Catalysed by BirA family transcriptional regulator, biotin operon repressor / biotin---[acetyl-CoA-carboxylase] ligase: birA (BSPP4475_10820).
* Biotinyl-5'-AMP <=> Holo-[carboxylase]. Biotinyl-5'-AMP + Apo-[carboxylase] <=> AMP + Holo-[carboxylase] (R05145, EC 6.3.4.15). Catalysed by BirA family transcriptional regulator, biotin operon repressor / biotin---[acetyl-CoA-carboxylase] ligase: birA.
* Allantoate <=> (S)-Ureidoglycine. Allantoate + H2O <=> (S)-Ureidoglycine + Ammonia + CO2 (R02423, EC 3.5.3.9). Catalysed by allantoate deiminase: BSPP4475_10515.
* HCO3- <=> CO2. HCO3- + H+ <=> CO2 + H2O (R10092, EC 4.2.1.1). Catalysed by carbonic anhydrase: BSPP4475_11595.
* S-Adenosyl-L-homocysteine <=> S-Inosyl-L-homocysteine. S-Adenosyl-L-homocysteine + H2O <=> S-Inosyl-L-homocysteine + Ammonia (R00193, EC 3.5.4.28). Catalysed by 5-methylthioadenosine/S-adenosylhomocysteine deaminase: BSPP4475_10770, BSPP4475_15385.
* Tetrahydrobiopterin <=> 4a-Hydroxytetrahydrobiopterin. L-Phenylalanine + Tetrahydrobiopterin + Oxygen <=> L-Tyrosine + 4a-Hydroxytetrahydrobiopterin (R07211, EC 1.14.16.1). Catalysed by phenylalanine-4-hydroxylase: BSPP4475_09890.
* 4a-Hydroxytetrahydrobiopterin <=> Dihydrobiopterin. 4a-Hydroxytetrahydrobiopterin <=> Dihydrobiopterin + H2O (R04734, EC 4.2.1.96). Catalysed by 4a-hydroxytetrahydrobiopterin dehydratase: BSPP4475_12610.
* Tetrahydrobiopterin <=> 7,8-Dihydrobiopterin. Tetrahydrobiopterin + NADP+ <=> 7,8-Dihydrobiopterin + NADPH + H+ (R11765, EC 1.5.1.3). Catalysed by dihydrofolate reductase: BSPP4475_04580.
* Reduced FMN <=> Dimethylbenzimidazole. Reduced FMN + Oxygen <=> Dimethylbenzimidazole + D-Erythrose 4-phosphate + H2O (R09083, EC 1.13.11.79). Catalysed by 5,6-dimethylbenzimidazole synthase: bluB (BSPP4475_14955).
* Reduced FMN <=> Prenylated FMNH2. Dimethylallyl phosphate + Reduced FMN <=> Prenylated FMNH2 + Orthophosphate (R11225, EC 2.5.1.129). Catalysed by flavin prenyltransferase: ubiX.
* L-Ribulose 5-phosphate <=> L-Ribulose. ATP + L-Ribulose <=> ADP + L-Ribulose 5-phosphate (R02439, EC 2.7.1.16). Catalysed by L-ribulokinase: BSPP4475_13515.
* (GalNAc)2 (GlcA)1 (S)2 <=> DWA-2. G12336 + H2O <=> DWA-2 + N-Acetylgalactosamine 4-sulfate (R07825, EC 3.2.1.35). Catalysed by hyaluronoglucosaminidase: BSPP4475_14130.
* 5-Oxoproline <=> L-Glutamate. ATP + 5-Oxoproline + 2 H2O <=> ADP + Orthophosphate + L-Glutamate (R00251, EC 3.5.2.9). Catalysed by 5-oxoprolinase (ATP-hydrolysing) subunit A: BSPP4475_10105, lamB (BSPP4475_11935).
* Propanoate <=> Propanoyl-CoA. ATP + Propanoate + CoA <=> AMP + Diphosphate + Propanoyl-CoA (R00925, EC 6.2.1.1). Catalysed by acetyl-CoA synthetase: BSPP4475_10360, acsA.
* D-Tagatose 6-phosphate <=> D-Tagatose 1,6-bisphosphate. D-Tagatose 6-phosphate + ATP <=> D-Tagatose 1,6-bisphosphate + ADP (R03236, EC 2.7.1.11). Catalysed by 6-phosphofructokinase 1: pfkA.
* D-Tagatose 6-phosphate <=> D-Tagatose 1,6-bisphosphate. CTP + D-Tagatose 6-phosphate <=> CDP + D-Tagatose 1,6-bisphosphate (R03237, EC 2.7.1.11). Catalysed by 6-phosphofructokinase 1: pfkA.
* D-Tagatose 6-phosphate <=> D-Tagatose 1,6-bisphosphate. UTP + D-Tagatose 6-phosphate <=> UDP + D-Tagatose 1,6-bisphosphate (R03238, EC 2.7.1.11). Catalysed by 6-phosphofructokinase 1: pfkA.
* D-Tagatose 6-phosphate <=> D-Tagatose 1,6-bisphosphate. ITP + D-Tagatose 6-phosphate <=> IDP + D-Tagatose 1,6-bisphosphate (R03239, EC 2.7.1.11). Catalysed by 6-phosphofructokinase 1: pfkA.
* myo-Inositol 4-phosphate <=> myo-Inositol. myo-Inositol 4-phosphate + H2O <=> myo-Inositol + Orthophosphate (R01186, EC 3.1.3.25). Catalysed by myo-inositol-1(or 4)-monophosphatase: BSPP4475_04700, BSPP4475_04900.
* 5-Hydroxy-N-formylkynurenine <=> 5-Hydroxykynurenine. 5-Hydroxy-N-formylkynurenine + H2O <=> 5-Hydroxykynurenine + Formate (R04911, EC 3.5.1.9). Catalysed by arylformamidase: BSPP4475_08450.
* 3,4-Dihydroxymandelaldehyde <=> 3,4-Dihydroxyphenylethyleneglycol. 3,4-Dihydroxyphenylethyleneglycol + NAD+ <=> 3,4-Dihydroxymandelaldehyde + NADH + H+ (R04880, EC 1.1.1.1). Catalysed by alcohol dehydrogenase, propanol-preferring: adhP.
* L-Glutamate 5-semialdehyde <=> L-Glutamate. L-Glutamate 5-semialdehyde + NAD+ + H2O <=> L-Glutamate + NADH + H+ (R00245, EC 1.2.1.88). Catalysed by 1-pyrroline-5-carboxylate dehydrogenase: pruA.
* 3'-Phosphoadenylyl sulfate <=> Adenylyl sulfate. 3'-Phosphoadenylyl sulfate + H2O <=> Adenylyl sulfate + Orthophosphate (R00508, EC 3.1.3.7). Catalysed by bifunctional oligoribonuclease and PAP phosphatase NrnA: BSPP4475_09145.
* Raffinose <=> Melibiose. Raffinose + H2O <=> Melibiose + D-Fructose (R02410, EC 3.2.1.26). Catalysed by beta-fructofuranosidase: BSPP4475_08275.
* Stachyose <=> D-Gal alpha 1->6D-Gal alpha 1->6D-Glucose. Stachyose + H2O <=> D-Gal alpha 1->6D-Gal alpha 1->6D-Glucose + D-Fructose (R03635, EC 3.2.1.26). Catalysed by beta-fructofuranosidase: BSPP4475_08275.
